Fatty acid metabolism - Erythranthe guttata (spotted monkey flower)
KEGG pathway egt01212
Organism: Erythranthe guttata (spotted monkey flower) (Eukaryotes > Plants > Eudicots > Lopseed family)
The steps and any description are KEGG's general ones. This genome's genes are matched to them by orthology.
Class: Pathway map

## Fatty acid biosynthesis, elongation (module M00083, complete in this genome)
(1) Acetyl-[acyl-carrier protein] + Malonyl-[acyl-carrier protein] => Acetoacetyl-[acp]. Acetyl-[acyl-carrier protein] + Malonyl-[acyl-carrier protein] <=> Acetoacetyl-[acp] + CO2 + Acyl-carrier protein (R04355, EC 2.3.1.179). Catalysed by 3-oxoacyl-[acyl-carrier-protein] synthase II: KASI (105951376), 105955397, 105968014, 105970259, 105970977, 105973614.
(2) Acetoacetyl-[acp] => (3R)-3-Hydroxybutanoyl-[acyl-carrier protein]. (3R)-3-Hydroxybutanoyl-[acyl-carrier protein] + NADP+ <=> Acetoacetyl-[acp] + NADPH + H+ (R04533, EC 1.1.1.100). Catalysed by 3-oxoacyl-[acyl-carrier protein] reductase: 105970961, 105976605.
(3) (3R)-3-Hydroxybutanoyl-[acyl-carrier protein] => But-2-enoyl-[acyl-carrier protein]. (3R)-3-Hydroxybutanoyl-[acyl-carrier protein] <=> But-2-enoyl-[acyl-carrier protein] + H2O (R04428, EC 4.2.1.59). Catalysed by 3-hydroxyacyl-[acyl-carrier-protein] dehydratase: 105949589.
(4) But-2-enoyl-[acyl-carrier protein] => Butyryl-[acp]. Butyryl-[acp] + NAD+ <=> But-2-enoyl-[acyl-carrier protein] + NADH + H+ (R04429, EC 1.3.1.9). Catalysed by enoyl-[acyl-carrier protein] reductase I: MOD1 (105951211), 105976719. Alternatively: Butyryl-[acp] + NADP+ <=> But-2-enoyl-[acyl-carrier protein] + NADPH + H+ (R04430, EC 1.3.1.10, 1.3.1.-). Catalysed by enoyl-[acyl-carrier protein] reductase I: MOD1, 105976719; mitochondrial enoyl-[acyl-carrier protein] reductase / trans-2-enoyl-CoA reductase: 105949143.
(5) Butyryl-[acp] + Malonyl-[acyl-carrier protein] => 3-Oxohexanoyl-[acp]. Butyryl-[acp] + Malonyl-[acyl-carrier protein] <=> 3-Oxohexanoyl-[acp] + CO2 + Acyl-carrier protein (R04952, EC 2.3.1.179). Catalysed by 3-oxoacyl-[acyl-carrier-protein] synthase II: KASI, 105955397, 105968014, 105970259, 105970977, 105973614.
(6) 3-Oxohexanoyl-[acp] => (3R)-3-Hydroxyhexanoyl-[acyl-carrier protein]. (3R)-3-Hydroxyhexanoyl-[acyl-carrier protein] + NADP+ <=> 3-Oxohexanoyl-[acp] + NADPH + H+ (R04953, EC 1.1.1.100). Catalysed by 3-oxoacyl-[acyl-carrier protein] reductase: 105970961, 105976605.
(7) (3R)-3-Hydroxyhexanoyl-[acyl-carrier protein] => trans-Hex-2-enoyl-[acp]. (3R)-3-Hydroxyhexanoyl-[acyl-carrier protein] <=> trans-Hex-2-enoyl-[acp] + H2O (R04954, EC 4.2.1.59). Catalysed by 3-hydroxyacyl-[acyl-carrier-protein] dehydratase: 105949589.
(8) trans-Hex-2-enoyl-[acp] => Hexanoyl-[acp]. Hexanoyl-[acp] + NAD+ <=> trans-Hex-2-enoyl-[acp] + NADH + H+ (R04955, EC 1.3.1.9). Catalysed by enoyl-[acyl-carrier protein] reductase I: MOD1, 105976719. Alternatively: Hexanoyl-[acp] + NADP+ <=> trans-Hex-2-enoyl-[acp] + NADPH + H+ (R04956, EC 1.3.1.10, 1.3.1.-). Catalysed by enoyl-[acyl-carrier protein] reductase I: MOD1, 105976719; mitochondrial enoyl-[acyl-carrier protein] reductase / trans-2-enoyl-CoA reductase: 105949143.
(9) Hexanoyl-[acp] + Malonyl-[acyl-carrier protein] => 3-Oxooctanoyl-[acp]. Hexanoyl-[acp] + Malonyl-[acyl-carrier protein] <=> 3-Oxooctanoyl-[acp] + CO2 + Acyl-carrier protein (R04957, EC 2.3.1.179). Catalysed by 3-oxoacyl-[acyl-carrier-protein] synthase II: KASI, 105955397, 105968014, 105970259, 105970977, 105973614.
(10) 3-Oxooctanoyl-[acp] => (3R)-3-Hydroxyoctanoyl-[acyl-carrier protein]. (3R)-3-Hydroxyoctanoyl-[acyl-carrier protein] + NADP+ <=> 3-Oxooctanoyl-[acp] + NADPH + H+ (R04536, EC 1.1.1.100). Catalysed by 3-oxoacyl-[acyl-carrier protein] reductase: 105970961, 105976605.
(11) (3R)-3-Hydroxyoctanoyl-[acyl-carrier protein] => trans-Oct-2-enoyl-[acp]. (3R)-3-Hydroxyoctanoyl-[acyl-carrier protein] <=> trans-Oct-2-enoyl-[acp] + H2O (R04537, EC 4.2.1.59). Catalysed by 3-hydroxyacyl-[acyl-carrier-protein] dehydratase: 105949589.
(12) trans-Oct-2-enoyl-[acp] => Octanoyl-[acp]. Octanoyl-[acp] + NAD+ <=> trans-Oct-2-enoyl-[acp] + NADH + H+ (R04958, EC 1.3.1.9). Catalysed by enoyl-[acyl-carrier protein] reductase I: MOD1, 105976719. Alternatively: Octanoyl-[acp] + NADP+ <=> trans-Oct-2-enoyl-[acp] + NADPH + H+ (R04959, EC 1.3.1.10, 1.3.1.-). Catalysed by enoyl-[acyl-carrier protein] reductase I: MOD1, 105976719; mitochondrial enoyl-[acyl-carrier protein] reductase / trans-2-enoyl-CoA reductase: 105949143.
(13) Octanoyl-[acp] + Malonyl-[acyl-carrier protein] => 3-Oxodecanoyl-[acp]. Octanoyl-[acp] + Malonyl-[acyl-carrier protein] <=> 3-Oxodecanoyl-[acp] + CO2 + Acyl-carrier protein (R04960, EC 2.3.1.179). Catalysed by 3-oxoacyl-[acyl-carrier-protein] synthase II: KASI, 105955397, 105968014, 105970259, 105970977, 105973614.
(14) 3-Oxodecanoyl-[acp] => (3R)-3-Hydroxydecanoyl-[acyl-carrier protein]. (3R)-3-Hydroxydecanoyl-[acyl-carrier protein] + NADP+ <=> 3-Oxodecanoyl-[acp] + NADPH (R04534, EC 1.1.1.100). Catalysed by 3-oxoacyl-[acyl-carrier protein] reductase: 105970961, 105976605.
(15) (3R)-3-Hydroxydecanoyl-[acyl-carrier protein] => trans-Dec-2-enoyl-[acp]. (3R)-3-Hydroxydecanoyl-[acyl-carrier protein] <=> trans-Dec-2-enoyl-[acp] + H2O (R04535, EC 4.2.1.59). Catalysed by 3-hydroxyacyl-[acyl-carrier-protein] dehydratase: 105949589.
(16) trans-Dec-2-enoyl-[acp] => Decanoyl-[acp]. Decanoyl-[acp] + NAD+ <=> trans-Dec-2-enoyl-[acp] + NADH + H+ (R04961, EC 1.3.1.9). Catalysed by enoyl-[acyl-carrier protein] reductase I: MOD1, 105976719. Alternatively: Decanoyl-[acp] + NADP+ <=> trans-Dec-2-enoyl-[acp] + NADPH + H+ (R04962, EC 1.3.1.10, 1.3.1.-). Catalysed by enoyl-[acyl-carrier protein] reductase I: MOD1, 105976719; mitochondrial enoyl-[acyl-carrier protein] reductase / trans-2-enoyl-CoA reductase: 105949143.
(17) Decanoyl-[acp] + Malonyl-[acyl-carrier protein] => 3-Oxododecanoyl-[acp]. Decanoyl-[acp] + Malonyl-[acyl-carrier protein] <=> 3-Oxododecanoyl-[acp] + CO2 + Acyl-carrier protein (R04963, EC 2.3.1.179). Catalysed by 3-oxoacyl-[acyl-carrier-protein] synthase II: KASI, 105955397, 105968014, 105970259, 105970977, 105973614.
(18) 3-Oxododecanoyl-[acp] => (3R)-3-Hydroxydodecanoyl-[acyl-carrier protein]. (3R)-3-Hydroxydodecanoyl-[acyl-carrier protein] + NADP+ <=> 3-Oxododecanoyl-[acp] + NADPH + H+ (R04964, EC 1.1.1.100). Catalysed by 3-oxoacyl-[acyl-carrier protein] reductase: 105970961, 105976605.
(19) (3R)-3-Hydroxydodecanoyl-[acyl-carrier protein] => trans-Dodec-2-enoyl-[acp]. (3R)-3-Hydroxydodecanoyl-[acyl-carrier protein] <=> trans-Dodec-2-enoyl-[acp] + H2O (R04965, EC 4.2.1.59). Catalysed by 3-hydroxyacyl-[acyl-carrier-protein] dehydratase: 105949589.
(20) trans-Dodec-2-enoyl-[acp] => Dodecanoyl-[acyl-carrier protein]. Dodecanoyl-[acyl-carrier protein] + NAD+ <=> trans-Dodec-2-enoyl-[acp] + NADH + H+ (R04724, EC 1.3.1.9). Catalysed by enoyl-[acyl-carrier protein] reductase I: MOD1, 105976719. Alternatively: Dodecanoyl-[acyl-carrier protein] + NADP+ <=> trans-Dodec-2-enoyl-[acp] + NADPH + H+ (R04725, EC 1.3.1.10, 1.3.1.-). Catalysed by enoyl-[acyl-carrier protein] reductase I: MOD1, 105976719; mitochondrial enoyl-[acyl-carrier protein] reductase / trans-2-enoyl-CoA reductase: 105949143.
(21) Dodecanoyl-[acyl-carrier protein] + Malonyl-[acyl-carrier protein] => 3-Oxotetradecanoyl-[acp]. Dodecanoyl-[acyl-carrier protein] + Malonyl-[acyl-carrier protein] <=> 3-Oxotetradecanoyl-[acp] + CO2 + Acyl-carrier protein (R04726, EC 2.3.1.179). Catalysed by 3-oxoacyl-[acyl-carrier-protein] synthase II: KASI, 105955397, 105968014, 105970259, 105970977, 105973614.
(22) 3-Oxotetradecanoyl-[acp] => (3R)-3-Hydroxytetradecanoyl-[acyl-carrier protein]. (3R)-3-Hydroxytetradecanoyl-[acyl-carrier protein] + NADP+ <=> 3-Oxotetradecanoyl-[acp] + NADPH + H+ (R04566, EC 1.1.1.100). Catalysed by 3-oxoacyl-[acyl-carrier protein] reductase: 105970961, 105976605.
(23) (3R)-3-Hydroxytetradecanoyl-[acyl-carrier protein] => trans-Tetradec-2-enoyl-[acp]. (3R)-3-Hydroxytetradecanoyl-[acyl-carrier protein] <=> trans-Tetradec-2-enoyl-[acp] + H2O (R04568, EC 4.2.1.59). Catalysed by 3-hydroxyacyl-[acyl-carrier-protein] dehydratase: 105949589.
(24) trans-Tetradec-2-enoyl-[acp] => Tetradecanoyl-[acp]. Tetradecanoyl-[acp] + NAD+ <=> trans-Tetradec-2-enoyl-[acp] + NADH + H+ (R04966, EC 1.3.1.9). Catalysed by enoyl-[acyl-carrier protein] reductase I: MOD1, 105976719. Alternatively: Tetradecanoyl-[acp] + NADP+ <=> trans-Tetradec-2-enoyl-[acp] + NADPH + H+ (R04967, EC 1.3.1.10, 1.3.1.-). Catalysed by enoyl-[acyl-carrier protein] reductase I: MOD1, 105976719; mitochondrial enoyl-[acyl-carrier protein] reductase / trans-2-enoyl-CoA reductase: 105949143.
(25) Tetradecanoyl-[acp] + Malonyl-[acyl-carrier protein] => 3-Oxohexadecanoyl-[acp]. Tetradecanoyl-[acp] + Malonyl-[acyl-carrier protein] <=> 3-Oxohexadecanoyl-[acp] + CO2 + Acyl-carrier protein (R04968, EC 2.3.1.179). Catalysed by 3-oxoacyl-[acyl-carrier-protein] synthase II: KASI, 105955397, 105968014, 105970259, 105970977, 105973614.
(26) 3-Oxohexadecanoyl-[acp] => (3R)-3-Hydroxypalmitoyl-[acyl-carrier protein]. (3R)-3-Hydroxypalmitoyl-[acyl-carrier protein] + NADP+ <=> 3-Oxohexadecanoyl-[acp] + NADPH + H+ (R04543, EC 1.1.1.100). Catalysed by 3-oxoacyl-[acyl-carrier protein] reductase: 105970961, 105976605.
(27) (3R)-3-Hydroxypalmitoyl-[acyl-carrier protein] => trans-Hexadec-2-enoyl-[acp]. (3R)-3-Hydroxypalmitoyl-[acyl-carrier protein] <=> trans-Hexadec-2-enoyl-[acp] + H2O (R04544, EC 4.2.1.59). Catalysed by 3-hydroxyacyl-[acyl-carrier-protein] dehydratase: 105949589.
(28) trans-Hexadec-2-enoyl-[acp] => Hexadecanoyl-[acp]. Hexadecanoyl-[acp] + NAD+ <=> trans-Hexadec-2-enoyl-[acp] + NADH + H+ (R04969, EC 1.3.1.9). Catalysed by enoyl-[acyl-carrier protein] reductase I: MOD1, 105976719. Alternatively: Hexadecanoyl-[acp] + NADP+ <=> trans-Hexadec-2-enoyl-[acp] + NADPH + H+ (R04970, EC 1.3.1.10, 1.3.1.-). Catalysed by enoyl-[acyl-carrier protein] reductase I: MOD1, 105976719; mitochondrial enoyl-[acyl-carrier protein] reductase / trans-2-enoyl-CoA reductase: 105949143.

## beta-Oxidation (module M00087, complete in this genome)
(1) Palmitoyl-CoA => trans-Hexadec-2-enoyl-CoA. Palmitoyl-CoA + FAD <=> trans-Hexadec-2-enoyl-CoA + FADH2 (R01279, EC 1.3.3.6, 1.3.8.7). Catalysed by acyl-CoA oxidase: 105948652, ACX4 (105953104), 105966392, ACX2 (105972947); acyl-CoA dehydrogenase: IBR3 (105960982).
(2) trans-Hexadec-2-enoyl-CoA <=> (S)-3-Hydroxyhexadecanoyl-CoA. (S)-3-Hydroxyhexadecanoyl-CoA <=> trans-Hexadec-2-enoyl-CoA + H2O (R04738, EC 4.2.1.17). Catalysed by enoyl-CoA hydratase: ECHIA (105966608); enoyl-CoA hydratase/3-hydroxyacyl-CoA dehydrogenase: 105952502, MFP2 (105961081), AIM1 (105962940), 105966448.
(3) (S)-3-Hydroxyhexadecanoyl-CoA <=> 3-Oxopalmitoyl-CoA. (S)-3-Hydroxyhexadecanoyl-CoA + NAD+ <=> 3-Oxopalmitoyl-CoA + NADH + H+ (R04737, EC 1.1.1.211, 1.1.1.35). Catalysed by enoyl-CoA hydratase/3-hydroxyacyl-CoA dehydrogenase: 105952502, MFP2, AIM1, 105966448.
(4) 3-Oxopalmitoyl-CoA <=> Tetradecanoyl-CoA + Acetyl-CoA. Tetradecanoyl-CoA + Acetyl-CoA <=> CoA + 3-Oxopalmitoyl-CoA (R03991, EC 2.3.1.16). Catalysed by acetyl-CoA acyltransferase 1: 105950175, PKT4 (105963094).
(5) Tetradecanoyl-CoA => trans-Tetradec-2-enoyl-CoA. Tetradecanoyl-CoA + FAD <=> trans-Tetradec-2-enoyl-CoA + FADH2 (R03990, EC 1.3.3.6, 1.3.8.7). Catalysed by acyl-CoA oxidase: 105948652, ACX4, 105966392, ACX2; acyl-CoA dehydrogenase: IBR3.
(6) trans-Tetradec-2-enoyl-CoA <=> (S)-3-Hydroxytetradecanoyl-CoA. (S)-3-Hydroxytetradecanoyl-CoA <=> trans-Tetradec-2-enoyl-CoA + H2O (R04740, EC 4.2.1.17). Catalysed by enoyl-CoA hydratase: ECHIA; enoyl-CoA hydratase/3-hydroxyacyl-CoA dehydrogenase: 105952502, MFP2, AIM1, 105966448.
(7) (S)-3-Hydroxytetradecanoyl-CoA <=> 3-Oxotetradecanoyl-CoA. (S)-3-Hydroxytetradecanoyl-CoA + NAD+ <=> 3-Oxotetradecanoyl-CoA + NADH (R04739, EC 1.1.1.211, 1.1.1.35). Catalysed by enoyl-CoA hydratase/3-hydroxyacyl-CoA dehydrogenase: 105952502, MFP2, AIM1, 105966448.
(8) 3-Oxotetradecanoyl-CoA <=> Lauroyl-CoA + Acetyl-CoA. Lauroyl-CoA + Acetyl-CoA <=> CoA + 3-Oxotetradecanoyl-CoA (R03858, EC 2.3.1.16). Catalysed by acetyl-CoA acyltransferase 1: 105950175, PKT4.
(9) Lauroyl-CoA => 2-trans-Dodecenoyl-CoA. Lauroyl-CoA + FAD <=> 2-trans-Dodecenoyl-CoA + FADH2 (R03857, EC 1.3.3.6, 1.3.8.7). Catalysed by acyl-CoA oxidase: 105948652, ACX4, 105966392, ACX2; acyl-CoA dehydrogenase: IBR3.
(10) 2-trans-Dodecenoyl-CoA <=> (S)-3-Hydroxydodecanoyl-CoA. (S)-3-Hydroxydodecanoyl-CoA <=> 2-trans-Dodecenoyl-CoA + H2O (R04170, EC 4.2.1.17). Catalysed by enoyl-CoA hydratase: ECHIA; enoyl-CoA hydratase/3-hydroxyacyl-CoA dehydrogenase: 105952502, MFP2, AIM1, 105966448.
(11) (S)-3-Hydroxydodecanoyl-CoA <=> 3-Oxododecanoyl-CoA. (S)-3-Hydroxydodecanoyl-CoA + NAD+ <=> 3-Oxododecanoyl-CoA + NADH + H+ (R04741, EC 1.1.1.211, 1.1.1.35). Catalysed by enoyl-CoA hydratase/3-hydroxyacyl-CoA dehydrogenase: 105952502, MFP2, AIM1, 105966448.
(12) 3-Oxododecanoyl-CoA <=> Decanoyl-CoA + Acetyl-CoA. Decanoyl-CoA + Acetyl-CoA <=> CoA + 3-Oxododecanoyl-CoA (R04742, EC 2.3.1.16). Catalysed by acetyl-CoA acyltransferase 1: 105950175, PKT4.
(13) Decanoyl-CoA => trans-Dec-2-enoyl-CoA. Decanoyl-CoA + FAD <=> trans-Dec-2-enoyl-CoA + FADH2 (R04754, EC 1.3.3.6, 1.3.8.7). Catalysed by acyl-CoA oxidase: 105948652, ACX4, 105966392, ACX2; acyl-CoA dehydrogenase: IBR3.
(14) trans-Dec-2-enoyl-CoA <=> (S)-Hydroxydecanoyl-CoA. (S)-Hydroxydecanoyl-CoA <=> trans-Dec-2-enoyl-CoA + H2O (R04744, EC 4.2.1.17). Catalysed by enoyl-CoA hydratase: ECHIA; enoyl-CoA hydratase/3-hydroxyacyl-CoA dehydrogenase: 105952502, MFP2, AIM1, 105966448.
(15) (S)-Hydroxydecanoyl-CoA <=> 3-Oxodecanoyl-CoA. (S)-Hydroxydecanoyl-CoA + NAD+ <=> 3-Oxodecanoyl-CoA + NADH + H+ (R04743, EC 1.1.1.211, 1.1.1.35). Catalysed by enoyl-CoA hydratase/3-hydroxyacyl-CoA dehydrogenase: 105952502, MFP2, AIM1, 105966448.
(16) 3-Oxodecanoyl-CoA <=> Octanoyl-CoA + Acetyl-CoA. Octanoyl-CoA + Acetyl-CoA <=> CoA + 3-Oxodecanoyl-CoA (R03778, EC 2.3.1.16). Catalysed by acetyl-CoA acyltransferase 1: 105950175, PKT4.
(17) Octanoyl-CoA => trans-Oct-2-enoyl-CoA. Octanoyl-CoA + FAD <=> trans-Oct-2-enoyl-CoA + FADH2 (R03777, EC 1.3.3.6, 1.3.8.7). Catalysed by acyl-CoA oxidase: 105948652, ACX4, 105966392, ACX2; acyl-CoA dehydrogenase: IBR3.
(18) trans-Oct-2-enoyl-CoA <=> (S)-3-Hydroxyoctanoyl-CoA. (S)-3-Hydroxyoctanoyl-CoA <=> trans-Oct-2-enoyl-CoA + H2O (R04746, EC 4.2.1.17). Catalysed by enoyl-CoA hydratase: ECHIA; enoyl-CoA hydratase/3-hydroxyacyl-CoA dehydrogenase: 105952502, MFP2, AIM1, 105966448.
(19) (S)-3-Hydroxyoctanoyl-CoA <=> 3-Oxooctanoyl-CoA. (S)-3-Hydroxyoctanoyl-CoA + NAD+ <=> 3-Oxooctanoyl-CoA + NADH + H+ (R04745, EC 1.1.1.211, 1.1.1.35). Catalysed by enoyl-CoA hydratase/3-hydroxyacyl-CoA dehydrogenase: 105952502, MFP2, AIM1, 105966448.
(20) 3-Oxooctanoyl-CoA <=> Hexanoyl-CoA + Acetyl-CoA. Hexanoyl-CoA + Acetyl-CoA <=> CoA + 3-Oxooctanoyl-CoA (R04747, EC 2.3.1.16). Catalysed by acetyl-CoA acyltransferase 1: 105950175, PKT4.
(21) Hexanoyl-CoA => trans-Hex-2-enoyl-CoA. Hexanoyl-CoA + FAD <=> trans-Hex-2-enoyl-CoA + FADH2 (R04751, EC 1.3.3.6, 1.3.8.7). Catalysed by acyl-CoA oxidase: 105948652, ACX4, 105966392, ACX2; acyl-CoA dehydrogenase: IBR3.
(22) trans-Hex-2-enoyl-CoA <=> (S)-Hydroxyhexanoyl-CoA. (S)-Hydroxyhexanoyl-CoA <=> trans-Hex-2-enoyl-CoA + H2O (R04749, EC 4.2.1.17). Catalysed by enoyl-CoA hydratase: ECHIA; enoyl-CoA hydratase/3-hydroxyacyl-CoA dehydrogenase: 105952502, MFP2, AIM1, 105966448.
(23) (S)-Hydroxyhexanoyl-CoA <=> 3-Oxohexanoyl-CoA. (S)-Hydroxyhexanoyl-CoA + NAD+ <=> 3-Oxohexanoyl-CoA + NADH + H+ (R04748, EC 1.1.1.211, 1.1.1.35). Catalysed by enoyl-CoA hydratase/3-hydroxyacyl-CoA dehydrogenase: 105952502, MFP2, AIM1, 105966448.
(24) 3-Oxohexanoyl-CoA <=> Butanoyl-CoA + Acetyl-CoA. Acetyl-CoA + Butanoyl-CoA <=> CoA + 3-Oxohexanoyl-CoA (R01177, EC 2.3.1.16, 2.3.1.9). Catalysed by acetyl-CoA C-acetyltransferase: ACAT2 (105951914), AACT1 (105969066); acetyl-CoA acyltransferase 1: 105950175, PKT4.
(25) Butanoyl-CoA <=> Crotonoyl-CoA. Butanoyl-CoA + FAD <=> FADH2 + Crotonoyl-CoA (R01175, EC 1.3.3.6, 1.3.8.7). Catalysed by acyl-CoA oxidase: 105948652, ACX4, 105966392, ACX2; acyl-CoA dehydrogenase: IBR3.
(26) Crotonoyl-CoA <=> (S)-3-Hydroxybutanoyl-CoA. (S)-3-Hydroxybutanoyl-CoA <=> Crotonoyl-CoA + H2O (R03026, EC 4.2.1.17). Catalysed by enoyl-CoA hydratase: ECHIA; enoyl-CoA hydratase/3-hydroxyacyl-CoA dehydrogenase: 105952502, MFP2, AIM1, 105966448.
(27) (S)-3-Hydroxybutanoyl-CoA <=> Acetoacetyl-CoA. (S)-3-Hydroxybutanoyl-CoA + NAD+ <=> Acetoacetyl-CoA + NADH + H+ (R01975, EC 1.1.1.35). Catalysed by enoyl-CoA hydratase/3-hydroxyacyl-CoA dehydrogenase: 105952502, MFP2, AIM1, 105966448.
(28) Acetoacetyl-CoA <=> Acetyl-CoA. 2 Acetyl-CoA <=> CoA + Acetoacetyl-CoA (R00238, EC 2.3.1.16, 2.3.1.9). Catalysed by acetyl-CoA C-acetyltransferase: ACAT2, AACT1; acetyl-CoA acyltransferase 1: 105950175, PKT4.

## Fatty acid biosynthesis, initiation (module M00082, complete in this genome)
(1) Acetyl-CoA => Malonyl-CoA. ATP + Acetyl-CoA + HCO3- <=> ADP + Orthophosphate + Malonyl-CoA (R00742, EC 6.4.1.2). Catalysed by acetyl-CoA carboxylase, biotin carboxylase subunit: CAC2 (105960006); acetyl-CoA carboxylase carboxyl transferase subunit alpha: 105953032, 105964443, 105970001; acetyl-CoA carboxylase biotin carboxyl carrier protein: 105955448, 105955614, BCCP2 (105964428); acetyl-CoA carboxylase / biotin carboxylase 1: ACC1 (105950975).
(2) Malonyl-CoA => Malonyl-[acyl-carrier protein]. Malonyl-CoA + Acyl-carrier protein <=> CoA + Malonyl-[acyl-carrier protein] (R01626, EC 2.3.1.39). Catalysed by [acyl-carrier-protein] S-malonyltransferase: EMB3147 (105959642).
(3) From the substrate of step 1: Acetyl-CoA => Acetyl-[acyl-carrier protein]. Reaction R01624. No gene is listed for this step.
(4) Acetyl-[acyl-carrier protein] + Malonyl-[acyl-carrier protein] => Acetoacetyl-[acp]. Reaction R04355 (KASI, 105955397, 105968014, 105970259, 105970977, 105973614), as in step 1 of module M00083.
* Alternative to steps 3-4: Acetyl-CoA + Malonyl-[acyl-carrier protein] => Acetoacetyl-[acp]. Acetyl-CoA + Malonyl-[acyl-carrier protein] <=> Acetoacetyl-[acp] + CoA + CO2 (R10707, EC 2.3.1.180). Catalysed by 3-oxoacyl-[acyl-carrier-protein] synthase III: 105952298.

## beta-Oxidation, peroxisome, VLCFA (module M00861, partly present)
(1) (6Z,9Z,12Z,15Z,18Z,21Z)-Tetracosahexaenoyl-CoA => (2E,6Z,9Z,12Z,15Z,18Z,21Z)-Tetracosaheptaenoyl-CoA. (6Z,9Z,12Z,15Z,18Z,21Z)-Tetracosahexaenoyl-CoA + Oxygen <=> (2E,6Z,9Z,12Z,15Z,18Z,21Z)-Tetracosaheptaenoyl-CoA + Hydrogen peroxide (R07934, EC 1.3.3.6). Catalysed by acyl-CoA oxidase: 105948652, ACX4, 105966392, ACX2.
(2) (2E,6Z,9Z,12Z,15Z,18Z,21Z)-Tetracosaheptaenoyl-CoA => (3R,6Z,9Z,12Z,15Z,18Z,21Z)-3-Hydroxytetracosahexaenoyl-CoA. Reaction R07935. No gene is listed for this step.
(3) (3R,6Z,9Z,12Z,15Z,18Z,21Z)-3-Hydroxytetracosahexaenoyl-CoA => (6Z,9Z,12Z,15Z,18Z,21Z)-3-Oxotetracosahexaenoyl-CoA. Reaction R07936. No gene is listed for this step.
(4) (6Z,9Z,12Z,15Z,18Z,21Z)-3-Oxotetracosahexaenoyl-CoA => (4Z,7Z,10Z,13Z,16Z,19Z)-Docosahexaenoyl-CoA. (4Z,7Z,10Z,13Z,16Z,19Z)-Docosahexaenoyl-CoA + Acetyl-CoA <=> CoA + (6Z,9Z,12Z,15Z,18Z,21Z)-3-Oxotetracosahexaenoyl-CoA (R07937, EC 2.3.1.16). Catalysed by acetyl-CoA acyltransferase 1: 105950175, PKT4.
(5) New starting compound: (6Z,9Z,12Z,15Z,18Z)-Tetracosapentaenoyl-CoA => (2E,6Z,9Z,12Z,15Z,18Z)-Tetracosahexaenoyl-CoA. (6Z,9Z,12Z,15Z,18Z)-Tetracosapentaenoyl-CoA + Oxygen <=> (2E,6Z,9Z,12Z,15Z,18Z)-Tetracosahexaenoyl-CoA + Hydrogen peroxide (R07950, EC 1.3.3.6). Catalysed by acyl-CoA oxidase: 105948652, ACX4, 105966392, ACX2.
(6) (2E,6Z,9Z,12Z,15Z,18Z)-Tetracosahexaenoyl-CoA => (3R,6Z,9Z,12Z,15Z,18Z)-3-Hydroxytetracosapentaenoyl-CoA. Reaction R07951. No gene is listed for this step.
(7) (3R,6Z,9Z,12Z,15Z,18Z)-3-Hydroxytetracosapentaenoyl-CoA => (6Z,9Z,12Z,15Z,18Z)-3-Oxotetracosapentaenoyl-CoA. Reaction R07952. No gene is listed for this step.
(8) (6Z,9Z,12Z,15Z,18Z)-3-Oxotetracosapentaenoyl-CoA => (4Z,7Z,10Z,13Z,16Z)-Docosapentaenoyl-CoA. (4Z,7Z,10Z,13Z,16Z)-Docosapentaenoyl-CoA + Acetyl-CoA <=> CoA + (6Z,9Z,12Z,15Z,18Z)-3-Oxotetracosapentaenoyl-CoA (R07953, EC 2.3.1.16). Catalysed by acetyl-CoA acyltransferase 1: 105950175, PKT4.

## Further reactions
* trans-Hex-2-enoyl-CoA => Hexanoyl-CoA. trans-Hex-2-enoyl-CoA + NADPH + H+ <=> Hexanoyl-CoA + NADP+ (R06985, EC 1.3.1.38). Catalysed by mitochondrial enoyl-[acyl-carrier protein] reductase / trans-2-enoyl-CoA reductase: 105949143.
* trans-Oct-2-enoyl-CoA => Octanoyl-CoA. Octanoyl-CoA + NADP+ <=> trans-Oct-2-enoyl-CoA + NADPH + H+ (R03776, EC 1.3.1.38). Catalysed by mitochondrial enoyl-[acyl-carrier protein] reductase / trans-2-enoyl-CoA reductase: 105949143.
* trans-Dec-2-enoyl-CoA => Decanoyl-CoA. Decanoyl-CoA + NADP+ <=> trans-Dec-2-enoyl-CoA + NADPH + H+ (R04753, EC 1.3.1.38). Catalysed by mitochondrial enoyl-[acyl-carrier protein] reductase / trans-2-enoyl-CoA reductase: 105949143.
* 2-trans-Dodecenoyl-CoA => Lauroyl-CoA. Lauroyl-CoA + NADP+ <=> 2-trans-Dodecenoyl-CoA + NADPH + H+ (R03856, EC 1.3.1.38). Catalysed by mitochondrial enoyl-[acyl-carrier protein] reductase / trans-2-enoyl-CoA reductase: 105949143.
* trans-Tetradec-2-enoyl-CoA => Tetradecanoyl-CoA. Tetradecanoyl-CoA + NADP+ <=> trans-Tetradec-2-enoyl-CoA + NADPH + H+ (R03989, EC 1.3.1.38). Catalysed by mitochondrial enoyl-[acyl-carrier protein] reductase / trans-2-enoyl-CoA reductase: 105949143.
* trans-Hexadec-2-enoyl-CoA => Palmitoyl-CoA. Palmitoyl-CoA + NADP+ <=> trans-Hexadec-2-enoyl-CoA + NADPH + H+ (R01278, EC 1.3.1.38). Catalysed by mitochondrial enoyl-[acyl-carrier protein] reductase / trans-2-enoyl-CoA reductase: 105949143.
* Hexadecanoic acid => Palmitoyl-CoA. ATP + Hexadecanoic acid + CoA <=> AMP + Palmitoyl-CoA + Diphosphate (R01280, EC 6.2.1.3). Catalysed by long-chain-fatty-acid---CoA ligase: LACS8 (105951288), 105955264, LACS2 (105957604), 105960790, 105963897, 105964534, 105972188, LACS4 (105973764), LACS9 (105974381).
* Hexadecanoyl-[acp] => Hexadecanoic acid. Hexadecanoyl-[acp] + H2O <=> Acyl-carrier protein + Hexadecanoic acid (R01706, EC 3.1.2.14). Catalysed by fatty acyl-ACP thioesterase B: 105951633, FATB (105974064).
* Hexadecanoyl-[acp] => 3-Oxostearoyl-[acp]. Hexadecanoyl-[acp] + Malonyl-[acyl-carrier protein] <=> 3-Oxostearoyl-[acp] + Acyl-carrier protein + CO2 (R07762, EC 2.3.1.179). Catalysed by 3-oxoacyl-[acyl-carrier-protein] synthase II: KASI, 105955397, 105968014, 105970259, 105970977, 105973614.
* 3-Oxostearoyl-[acp] => (3R)-3-Hydroxyoctadecanoyl-[acyl-carrier protein]. 3-Oxostearoyl-[acp] + NADPH + H+ <=> (3R)-3-Hydroxyoctadecanoyl-[acyl-carrier protein] + NADP+ (R07763, EC 1.1.1.100). Catalysed by 3-oxoacyl-[acyl-carrier protein] reductase: 105970961, 105976605.
* (3R)-3-Hydroxyoctadecanoyl-[acyl-carrier protein] => (2E)-Octadecenoyl-[acp]. (3R)-3-Hydroxyoctadecanoyl-[acyl-carrier protein] <=> (2E)-Octadecenoyl-[acp] + H2O (R07764, EC 2.3.1.-, 4.2.1.-). Catalysed by 3-hydroxyacyl-[acyl-carrier-protein] dehydratase: 105949589.
* (2E)-Octadecenoyl-[acp] => Octadecanoyl-[acyl-carrier protein]. (2E)-Octadecenoyl-[acp] + NADH + H+ <=> Octadecanoyl-[acyl-carrier protein] + NAD+ (R07765, EC 1.3.1.9). Catalysed by enoyl-[acyl-carrier protein] reductase I: MOD1, 105976719.
* Links Octadecanoyl-[acyl-carrier protein] and Oleoyl-[acyl-carrier protein]. Octadecanoyl-[acyl-carrier protein] + 2 Reduced ferredoxin + Oxygen + 2 H+ <=> Oleoyl-[acyl-carrier protein] + 2 Oxidized ferredoxin + 2 H2O (R03370, EC 1.14.19.2). Catalysed by acyl-[acyl-carrier protein] desaturase: 105953974, 105955466, 105955628, 105959499, 105959500.
* Palmitoyl-CoA => Hexadecanoic acid. Palmitoyl-CoA + H2O <=> CoA + Hexadecanoic acid (R01274, EC 3.1.2.22). Catalysed by palmitoyl-protein thioesterase: 105948609, 105948610, 105948611, 105948662, 105963645.
* 3-Oxostearoyl-CoA => 3-Hydroxyoctadecanoyl-CoA. 3-Oxostearoyl-CoA + NADPH + H+ <=> 3-Hydroxyoctadecanoyl-CoA + NADP+ (R07759, EC 1.1.1.330). Catalysed by 17beta-estradiol 17-dehydrogenase / very-long-chain 3-oxoacyl-CoA reductase: 105969980, 105970987, 105974769.
* 3-Hydroxyoctadecanoyl-CoA => (2E)-Octadecenoyl-CoA. 3-Hydroxyoctadecanoyl-CoA <=> (2E)-Octadecenoyl-CoA + H2O (R07760, EC 4.2.1.134). Catalysed by very-long-chain (3R)-3-hydroxyacyl-CoA dehydratase: 105949163, PAS2 (105957372).
* (2E)-Octadecenoyl-CoA => Stearoyl-CoA. (2E)-Octadecenoyl-CoA + NADPH + H+ <=> Stearoyl-CoA + NADP+ (R07761, EC 1.3.1.93). Catalysed by very-long-chain enoyl-CoA reductase: CER10 (105962734).
* Links Oleoyl-CoA and Linoleoyl-CoA. Oleoyl-CoA + 2 Ferrocytochrome b5 + Oxygen + 2 H+ <=> Linoleoyl-CoA + 2 Ferricytochrome b5 + 2 H2O (R11043, EC 1.14.19.6). Catalysed by omega-6 fatty acid desaturase / acyl-lipid omega-6 desaturase (Delta-12 desaturase): 105951255, FAD2 (105955229).
* Malonate => Malonyl-CoA. ATP + Malonate + CoA <=> AMP + Diphosphate + Malonyl-CoA (R12300, EC 6.2.1.76, 6.2.1.-). Catalysed by malonyl-CoA/methylmalonyl-CoA synthetase: AAE13 (105975855).

## Modules complete in this genome
* beta-Oxidation, acyl-CoA synthesis (M00086)
* Fatty acid elongation in endoplasmic reticulum (M00415)
* Fatty acid biosynthesis, initiation (M00082)
* Fatty acid biosynthesis, elongation (M00083)
* beta-Oxidation (M00087)
